Lipopolysaccharide biosynthesis in Celeribacter indicus
Subsystem of KBase model GCF_000819565.1, a genome-scale metabolic model of Celeribacter indicus. It holds 18 reactions and 10 genes.
The model file names no subsystems; reactions are grouped by the subsystem or pathway that their identifiers have in BiGG, VMH, KEGG or MetaCyc, so a group may be only a fragment of its pathway.

1. phosphoenolpyruvate:D-arabinose-5-phosphate C-(1-carboxyvinyl)transferase (phosphate-hydrolysing, 2-carboxy-2-oxoethyl-forming) (rxn02331_c0), EC 2.5.1.55, 4.1.2.16
   H2O + Phosphoenolpyruvate + D-Arabinose5-phosphate => Phosphate + 3-Deoxy-D-manno-octulosonate8-phosphate  (cytosol)
   Genes: P73_RS13360

2. 3-Deoxy-D-manno-octulosonate-8-phosphate 8-phosphohydrolase (rxn02404_c0), EC 3.1.3.45
   H2O + 3-Deoxy-D-manno-octulosonate8-phosphate => Phosphate + KDO  (cytosol)

3. CTP:3-deoxy-D-manno-octulosonate cytidylyltransferase (rxn02405_c0), EC 2.7.7.38
   CTP + KDO => PPi + H+ + CMP-KDO  (cytosol)
   Genes: P73_RS01375

4. CMP-3-deoxy-D-manno-oct-2-ulosonate:(KDO)-lipid IVA 3-deoxy-D-manno-oct-2-ulosonate transferase (rxn03439_c0), EC 2.4.99.13
   CMP-KDO + KDO-lipid IV(A) <=> CMP + H+ + kdo2-lipid iva  (cytosol)
   Genes: P73_RS06335

5. Endotoxin Synthesis (lauroyl transferase) (rxn06865_c0), EC 2.3.1.-, 2.3.1.241
   kdo2-lipid iva + Dodecanoyl-ACP => Lauroyl-KDO2-lipid IV(A) + ACP  (cytosol)
   Genes: P73_RS08285

6. Endotoxin Synthesis (myristoyl transferase) (rxn06848_c0), EC 2.3.1.-
   Lauroyl-KDO2-lipid IV(A) + Myristoyl-ACP => kdo2-lipid a + ACP  (cytosol)

7. CMP-3-deoxy-D-manno-oct-2-ulosonate:lipid IVA 3-deoxy-D-manno-oct-2-ulosonate transferase (rxn03182_c0), EC 2.4.99.12
   CMP-KDO + Lipid IV(A) <=> CMP + H+ + KDO-lipid IV(A)  (cytosol)
   Genes: P73_RS06335

8. (R)-3-Hydroxytetradecanoly-[acyl-carrier-protein]:UDP-N-acetyl-glucosamine 3-O-(3-hydroxytetradecanoyl)transferase (rxn06729_c0), EC 2.3.1.129
   UDP-N-acetylglucosamine + H+ + HMA => UDP-3-O-(beta-hydroxymyristoyl)-N-acetylglucosamine + ACP  (cytosol)
   Genes: P73_RS13180

9. UDP-3-O-[(3R)-3-hydroxymyristoyl]-N-acetylglucosamine amidohydrolase (rxn03146_c0), EC 3.5.1.108
   H2O + UDP-3-O-(beta-hydroxymyristoyl)-N-acetylglucosamine <=> Acetate + UDP-3-O-(beta-hydroxymyristoyl)-D-glucosamine  (cytosol)
   Genes: P73_RS16095

10. (3R)-3-hydroxymyristoyl-[acyl-carrier protein]:UDP-3-O-[(3R)-3-hydroxymyristoyl]-alpha-D-glucosamine N-acetyltransferase (rxn06723_c0), EC 2.3.1.191
   UDP-3-O-(beta-hydroxymyristoyl)-D-glucosamine + HMA => UDP-2,3-bis(3-hydroxytetradecanoyl)glucosamine + ACP  (cytosol)
   Genes: P73_RS13315

11. UDP-2,3-bis(3-hydroxytetradecanoyl)glucosamine:2,3-bis-(3-hydroxytetradecanoyl)-alpha-D-glucosaminyl-1-phosphate 2,3-bis(3-hydroxytetradecanoyl)-glucosaminyltransferase (rxn03159_c0), EC 2.4.1.182
   UDP-2,3-bis(3-hydroxytetradecanoyl)glucosamine + Lipid X <=> UDP + Lipid A disaccharide  (cytosol)
   Genes: P73_RS13170 and P73_RS07495

12. ATP:2,3,2',3'-tetrakis(3-hydroxytetradecanoyl)-D-glucosaminyl-beta-D-1,6-glucosaminyl-alpha-phosphate 4-O'-phosphotransferase (rxn03181_c0), EC 2.7.1.130
   ATP + Lipid A disaccharide <=> ADP + H+ + Lipid IV(A)  (cytosol)
   Genes: P73_RS01980

13. UDP-2,3-bis[(3R)-3-hydroxymyristoyl]-alpha-D-glucosamine 2,3-bis[(3R)-3-hydroxymyristoyl]-beta-D-glucosaminyl 1-phosphate phosphohydrolase (rxn03130_c0), EC 3.6.1.54
   H2O + UDP-2,3-bis(3-hydroxytetradecanoyl)glucosamine => 2 H+ + UMP + Lipid X  (cytosol)

14. D-glycero-beta-D-manno-heptose-7-phosphate aldose-ketose-isomerase (rxn03917_c0), EC 5.3.1.28
   Sedoheptulose7-phosphate => D-Glycero-D-manno-heptose7-phosphate  (cytosol)

15. ATP:D-glycero-beta-D-manno-heptose 7-phosphate 1-phosphotransferase (rxn03918_c0), EC 2.7.1.167
   ATP + D-Glycero-D-manno-heptose7-phosphate => ADP + H+ + D-Glycero-D-manno-heptose1-7-bisphosphate  (cytosol)

16. D-glycero-beta-D-manno-heptose 1,7-bisphosphate 7-phosphohydrolase (rxn03919_c0), EC 3.1.3.82
   H2O + D-Glycero-D-manno-heptose1-7-bisphosphate => Phosphate + D-Glycero-D-manno-heptose1-phosphate  (cytosol)

17. ATP:D-glycero-beta-D-manno-heptose 1-phosphate adenylyltransferase (rxn03916_c0), EC 2.7.7.70
   ATP + D-Glycero-D-manno-heptose1-phosphate => PPi + ADP-D-glycero-D-manno-heptose  (cytosol)

18. ADP-D-glycero-D-manno-heptose 6-epimerase (rxn03511_c0), EC 5.1.3.20
   ADP-D-glycero-D-manno-heptose => ADP-L-glycero-D-manno-heptose  (cytosol)

Genes: P73_RS01980, P73_RS13360, P73_RS13170, P73_RS07495, P73_RS13315, P73_RS16095, P73_RS01375, P73_RS08285, P73_RS06335, P73_RS13180